One subsystem of Path2Models BMID000000142388, a genome-scale metabolic model of Chlamydia trachomatis E/Bour: 13 reactions and 6 genes.
The model assigns no subsystems; reactions are grouped by the KEGG pathway of their KEGG reaction, so a group may be only a fragment of its pathway. Arrows are two-way because the pipeline did not curate directions.

1. dihydrofolate:NAD+ oxidoreductase, EC 1.5.1.3
   H(+) + NADH(2-) + folate <-> dihydrofolate(2-) + NAD(+)  (intracellular)
   Genes: BOUR_00652

2. 5,6,7,8-tetrahydrofolate:NAD+ oxidoreductase, EC 1.5.1.3
   H(+) + NADH(2-) + dihydrofolate(2-) <-> (6S)-5,6,7,8-tetrahydrofolate + NAD(+)  (intracellular)
   Genes: BOUR_00652

3. 5,6,7,8-tetrahydrofolate:NAD+ oxidoreductase, EC 1.5.1.3
   2 H(+) + 2 NADH(2-) + folate <-> (6S)-5,6,7,8-tetrahydrofolate + 2 NAD(+)  (intracellular)
   Genes: BOUR_00652

4. 5,6,7,8-tetrahydrofolate:NADP+ oxidoreductase, EC 1.5.1.3
   H(+) + dihydrofolate(2-) + NADPH <-> NADP(+) + (6S)-5,6,7,8-tetrahydrofolate  (intracellular)
   Genes: BOUR_00652 or MetaCyc_GJU4_645_MONOMER

5. dihydrofolate:NADP+ oxidoreductase, EC 1.5.1.3
   H(+) + NADPH + folate <-> dihydrofolate(2-) + NADP(+)  (intracellular)
   Genes: BOUR_00652

6. 7,8-dihydropteroate:L-glutamate ligase (ADP-forming), EC 6.3.2.12, 6.3.2.17
   H(+) + dihydrofolate(2-) + ADP + phosphate <-> ATP + L-glutamate + 7,8-dihydropteroate  (intracellular)

7. 2-amino-4-hydroxy-6-hydroxymethyl-7,8-dihydropteridine-diphosphate:4-aminobenzoate 2-amino-4-hydroxydihydropteridine-6-methenyltransferase, EC 2.5.1.15
   2-Amino-4-hydroxy-6-hydroxymethyl-7,8-dihydropteridine diphosphate + 4-aminobenzoate <-> diphosphate(3-) + 7,8-dihydropteroate  (intracellular)
   Genes: BOUR_00653

8. 2-amino-4-hydroxy-6-hydroxymethyl-7,8-dihydropteridine:4-aminobenzoate 2-amino-4-hydroxydihydropteridine-6-methenyltransferase, EC 2.5.1.15
   H2O + 7,8-dihydropteroate <-> 4-aminobenzoate + 2-amino-6-(hydroxymethyl)-7,8-dihydropteridin-4-ol  (intracellular)
   Genes: BOUR_00653

9. ATP:2-amino-4-hydroxy-6-hydroxymethyl-7,8-dihydropteridine 6'-pyrophosphotransferase, EC 2.7.6.3
   H(+) + 2-Amino-4-hydroxy-6-hydroxymethyl-7,8-dihydropteridine diphosphate + AMP <-> ATP + 2-amino-6-(hydroxymethyl)-7,8-dihydropteridin-4-ol  (intracellular)
   Genes: BOUR_00653 or MetaCyc_GJU4_646_MONOMER

10. 2-amino-4-hydroxy-6-(D-erythro-1,2,3-trihydroxypropyl)-7,8-dihydropteridine glycolaldehyde-lyase, EC 4.1.2.25
   7,8-dihydroneopterin <-> glycolaldehyde + 2-amino-6-(hydroxymethyl)-7,8-dihydropteridin-4-ol  (intracellular)
   Genes: BOUR_00654 or MetaCyc_GJU4_647_MONOMER

11. R04638, EC 3.6.1.-, 3.6.1.n4
   H2O + 7,8-dihydroneopterin 3'-triphosphate(4-) <-> H(+) + diphosphate(3-) + 7,8-dihydroneopterin 3'-phosphate(2-)  (intracellular)

12. R04621, EC 3.6.1.-
   phosphate + 7,8-dihydroneopterin <-> 7,8-dihydroneopterin 3'-phosphate(2-) + H2O  (intracellular)

13. 5,6,7,8-tetrahydrofolate:NADP+ oxidoreductase, EC 1.5.1.3
   2 H(+) + 2 NADPH + folate <-> 2 NADP(+) + (6S)-5,6,7,8-tetrahydrofolate  (intracellular)
   Genes: BOUR_00652

Subsystem: Folate biosynthesis